bin_19_unicycler (gzampieri/coco_paper): Glycerophospholipid metabolism
Organism: an organism or community that the file does not name
117 reactions and 6 genes.
The model file names no subsystems; reactions are grouped by the subsystem or pathway that their identifiers have in BiGG, VMH, KEGG or MetaCyc, so a group may be only a fragment of its pathway.

reaction | equation | compartment | EC | gene rule | PMID
ACPPAT120: Acyl-(acyl carrier protein):phosphate acyltransferase (C12:0) | Dodecanoyl-ACP (n-C12:0ACP) + H+ + Phosphate -> Acyl carrier protein + Dodecanoly-phosphate (n-C12:0) | cytosol | - | bin_19_unicycler__29_12 | -
APH120: Acylphosphatase (C12:0) | Dodecanoly-phosphate (n-C12:0) + H2O -> Dodecanoate (n-C12:0) + 2 H+ + Phosphate | cytosol | - | - | -
2AGPGAT120: 2-acyl-glycerophospho-glycerol acyltransferase (n-C12:0) | 2-Acyl-sn-glycero-3-phosphoglycerol (n-C12:0) + ATP + Dodecanoate (n-C12:0) -> AMP + Phosphatidylglycerol (didodecanoyl, n-C12:0) + Diphosphate | cytosol | - | - | -
ACPPAT140: Acyl-(acyl carrier protein):phosphate acyltransferase (C14:0) | H+ + Myristoyl-ACP (n-C14:0ACP) + Phosphate -> Acyl carrier protein + Tetradecanoyl-phosphate (n-C14:0) | cytosol | - | bin_19_unicycler__29_12 | -
APH140: Acylphosphatase (C14:0) | H2O + Tetradecanoyl-phosphate (n-C14:0) -> 2 H+ + Phosphate + Tetradecanoate (n-C14:0) | cytosol | - | - | -
2AGPGAT140: 2-acyl-glycerophospho-glycerol acyltransferase (n-C14:0) | 2-Acyl-sn-glycero-3-phosphoglycerol (n-C14:0) + ATP + Tetradecanoate (n-C14:0) -> AMP + Phosphatidylglycerol (ditetradecanoyl, n-C14:0) + Diphosphate | cytosol | - | - | -
ACPPAT141: Acyl-(acyl carrier protein):phosphate acyltransferase (C14:1) | H+ + Phosphate + Cis-tetradec-7-enoyl-[acyl-carrier protein] (n-C14:1) -> Acyl carrier protein + Tetradecanoyl-phosphate (n-C14:1) | cytosol | - | bin_19_unicycler__29_12 | -
APH141: Acylphosphatase (C14:1) | H2O + Tetradecanoyl-phosphate (n-C14:1) -> 2 H+ + Phosphate + Tetradecenoate (n-C14:1) | cytosol | - | - | -
2AGPEAT141: 2-acyl-glycerophospho-ethanolamine acyltransferase (n-C14:1) | 2-Acyl-sn-glycero-3-phosphoethanolamine (n-C14:1) + ATP + Tetradecenoate (n-C14:1) -> AMP + Phosphatidylethanolamine (ditetradec-7-enoyl, n-C14:1) + Diphosphate | cytosol | - | - | -
2AGPGAT141: 2-acyl-glycerophospho-glycerol acyltransferase (n-C14:1) | 2-Acyl-sn-glycero-3-phosphoglycerol (n-C14:1) + ATP + Tetradecenoate (n-C14:1) -> AMP + Phosphatidylglycerol (ditetradec-7-enoyl, n-C14:1) + Diphosphate | cytosol | - | - | -
ACPPAT160: Acyl-(acyl carrier protein):phosphate acyltransferase (C16:0) | H+ + Palmitoyl-ACP (n-C16:0ACP) + Phosphate -> Acyl carrier protein + Hexadecanoyl-phosphate (n-C16:0) | cytosol | - | bin_19_unicycler__29_12 | -
APH160: Acylphosphatase (C16:0) | H2O + Hexadecanoyl-phosphate (n-C16:0) -> 2 H+ + Hexadecanoate (n-C16:0) + Phosphate | cytosol | - | - | -
2AGPGAT160: 2-acyl-glycerophospho-glycerol acyltransferase (n-C16:0) | 2-Acyl-sn-glycero-3-phosphoglycerol (n-C16:0) + ATP + Hexadecanoate (n-C16:0) -> AMP + Phosphatidylglycerol (dihexadecanoyl, n-C16:0) + Diphosphate | cytosol | - | - | -
ACPPAT161: Acyl-(acyl carrier protein):phosphate acyltransferase (C16:1) | H+ + Cis-hexadec-9-enoyl-[acyl-carrier protein] (n-C16:1) + Phosphate -> Acyl carrier protein + Hexadecanoyl-phosphate (n-C16:1) | cytosol | - | bin_19_unicycler__29_12 | -
APH161: Acylphosphatase (C16:1) | H2O + Hexadecanoyl-phosphate (n-C16:1) -> 2 H+ + Hexadecenoate (n-C16:1) + Phosphate | cytosol | - | - | -
2AGPGAT161: 2-acyl-glycerophospho-glycerol acyltransferase (n-C16:1) | 2-Acyl-sn-glycero-3-phosphoglycerol (n-C16:1) + ATP + Hexadecenoate (n-C16:1) -> AMP + Phosphatidylglycerol (dihexadec-9-enoyl, n-C16:1) + Diphosphate | cytosol | - | - | -
ACPPAT180: Acyl-(acyl carrier protein):phosphate acyltransferase (C18:0) | H+ + Octadecanoyl-ACP (n-C18:0ACP) + Phosphate -> Acyl carrier protein + Octadecanoyl-phosphate (n-C18:0) | cytosol | - | bin_19_unicycler__29_12 | -
APH180: Acylphosphatase (C18:0) | H2O + Octadecanoyl-phosphate (n-C18:0) -> 2 H+ + Octadecanoate (n-C18:0) + Phosphate | cytosol | - | - | -
2AGPGAT180: 2-acyl-glycerophospho-glycerol acyltransferase (n-C18:0) | 2-Acyl-sn-glycero-3-phosphoglycerol (n-C18:0) + ATP + Octadecanoate (n-C18:0) -> AMP + Phosphatidylglycerol (dioctadecanoyl, n-C18:0) + Diphosphate | cytosol | - | - | -
ACPPAT181: Acyl-(acyl carrier protein):phosphate acyltransferase (C18:1) | H+ + Cis-octadec-11-enoyl-[acyl-carrier protein] (n-C18:1) + Phosphate -> Acyl carrier protein + Octadecanoyl-phosphate (n-C18:1) | cytosol | - | bin_19_unicycler__29_12 | -
APH181: Acylphosphatase (C18:1) | H2O + Octadecanoyl-phosphate (n-C18:1) -> 2 H+ + Octadecenoate (n-C18:1) + Phosphate | cytosol | - | - | -
2AGPGAT181: 2-acyl-glycerophospho-glycerol acyltransferase (n-C18:1) | 2-Acyl-sn-glycero-3-phosphoglycerol (n-C18:1) + ATP + Octadecenoate (n-C18:1) -> AMP + Phosphatidylglycerol (dioctadec-11-enoyl, n-C18:1) + Diphosphate | cytosol | - | - | -
DAGK120: Diacylglycerol kinase (n-C12:0) | 1,2-Diacyl-sn-glycerol (didodecanoyl, n-C12:0) + ATP -> ADP + H+ + 1,2-didodecanoyl-sn-glycerol 3-phosphate | cytosol | - | - | -
DASYN120: CDP-diacylglycerol synthetase (n-C12:0) | CTP + H+ + 1,2-didodecanoyl-sn-glycerol 3-phosphate -> CDP-1,2-didodecanoylglycerol + Diphosphate | cytosol | 2.7.7.41 | bin_19_unicycler__15_8 | -
PGSA120: Phosphatidylglycerol synthase (n-C12:0) | CDP-1,2-didodecanoylglycerol + Glycerol 3-phosphate -> CMP + H+ + Phosphatidylglycerophosphate (didodecanoyl, n-C12:0) | cytosol | 2.7.8.5 | - | -
PSSA120: Phosphatidylserine syntase (n-C12:0) | CDP-1,2-didodecanoylglycerol + L-Serine -> CMP + H+ + Phosphatidylserine (didodecanoyl, n-C12:0) | cytosol | 2.7.8.8 | bin_19_unicycler__2_12 | -
PSD120: Phosphatidylserine decarboxylase (n-C12:0) | H+ + Phosphatidylserine (didodecanoyl, n-C12:0) -> CO2 + Phosphatidylethanolamine (didodecanoyl, n-C12:0) | cytosol | 4.1.1.65 | bin_19_unicycler__7_36 | -
DAGK140: Diacylglycerol kinase (n-C14:0) | 1,2-Diacyl-sn-glycerol (ditetradecanoyl, n-C14:0) + ATP -> ADP + H+ + 1,2-ditetradecanoyl-sn-glycerol 3-phosphate | cytosol | - | - | -
DASYN140: CDP-diacylglycerol synthetase (n-C14:0) | CTP + H+ + 1,2-ditetradecanoyl-sn-glycerol 3-phosphate -> CDP-1,2-ditetradecanoylglycerol + Diphosphate | cytosol | 2.7.7.41 | bin_19_unicycler__15_8 | -
PGSA140: Phosphatidylglycerol synthase (n-C14:0) | CDP-1,2-ditetradecanoylglycerol + Glycerol 3-phosphate -> CMP + H+ + Phosphatidylglycerophosphate (ditetradecanoyl, n-C14:0) | cytosol | - | - | -
PSSA140: Phosphatidylserine syntase (n-C14:0) | CDP-1,2-ditetradecanoylglycerol + L-Serine -> CMP + H+ + Phosphatidylserine (ditetradecanoyl, n-C14:0) | cytosol | - | bin_19_unicycler__2_12 | -
PSD140: Phosphatidylserine decarboxylase (n-C14:0) | H+ + Phosphatidylserine (ditetradecanoyl, n-C14:0) -> CO2 + Phosphatidylethanolamine (ditetradecanoyl, n-C14:0) | cytosol | - | bin_19_unicycler__7_36 | -
DAGK141: Diacylglycerol kinase (n-C14:1) | 1,2-Diacyl-sn-glycerol (ditetradec-7-enoyl, n-C14:1) + ATP -> ADP + H+ + 1,2-ditetradec-7-enoyl-sn-glycerol 3-phosphate | cytosol | - | - | -
DASYN141: CDP-diacylglycerol synthetase (n-C14:1) | CTP + H+ + 1,2-ditetradec-7-enoyl-sn-glycerol 3-phosphate -> CDP-1,2-ditetradec-7-enoylglycerol + Diphosphate | cytosol | 2.7.7.41 | - | -
PGSA141: Phosphatidylglycerol synthase (n-C14:1) | CDP-1,2-ditetradec-7-enoylglycerol + Glycerol 3-phosphate -> CMP + H+ + Phosphatidylglycerophosphate (ditetradec-7-enoyl, n-C14:1) | cytosol | - | - | -
DAGK160: Diacylglycerol kinase (n-C16:0) | 1,2-Diacyl-sn-glycerol (dihexadecanoyl, n-C16:0) + ATP -> ADP + H+ + 1,2-dihexadecanoyl-sn-glycerol 3-phosphate | cytosol | 2.7.1.107 | - | -
DASYN160: CDP-diacylglycerol synthetase (n-C16:0) | CTP + H+ + 1,2-dihexadecanoyl-sn-glycerol 3-phosphate -> CDP-1,2-dihexadecanoylglycerol + Diphosphate | cytosol | 2.7.7.41 | bin_19_unicycler__15_8 or bin_19_unicycler__7_37 | -
PGSA160: Phosphatidylglycerol synthase (n-C16:0) | CDP-1,2-dihexadecanoylglycerol + Glycerol 3-phosphate -> CMP + H+ + Phosphatidylglycerophosphate (dihexadecanoyl, n-C16:0) | cytosol | 2.7.8.5 | - | -
PSSA160: Phosphatidylserine syntase (n-C16:0) | CDP-1,2-dihexadecanoylglycerol + L-Serine -> CMP + H+ + Phosphatidylserine (dihexadecanoyl, n-C16:0) | cytosol | 2.7.8.8 | bin_19_unicycler__2_12 | -
PSD160: Phosphatidylserine decarboxylase (n-C16:0) | H+ + Phosphatidylserine (dihexadecanoyl, n-C16:0) -> CO2 + Phosphatidylethanolamine (dihexadecanoyl, n-C16:0) | cytosol | 4.1.1.65 | bin_19_unicycler__7_36 | -
DAGK161: Diacylglycerol kinase (n-C16:1) | 1,2-Diacyl-sn-glycerol (dihexadec-9-enoyl, n-C16:1) + ATP -> ADP + H+ + 1,2-dihexadec-9-enoyl-sn-glycerol 3-phosphate | cytosol | - | - | -
DASYN161: CDP-diacylglycerol synthetase (n-C16:1) | CTP + H+ + 1,2-dihexadec-9-enoyl-sn-glycerol 3-phosphate -> CDP-1,2-dihexadec-9-enoylglycerol + Diphosphate | cytosol | 2.7.7.41 | bin_19_unicycler__15_8 | -
PGSA161: Phosphatidylglycerol synthase (n-C16:1) | CDP-1,2-dihexadec-9-enoylglycerol + Glycerol 3-phosphate -> CMP + H+ + Phosphatidylglycerophosphate (dihexadec-9-enoyl, n-C16:1) | cytosol | 2.7.8.5 | - | -
PSSA161: Phosphatidylserine syntase (n-C16:1) | CDP-1,2-dihexadec-9-enoylglycerol + L-Serine -> CMP + H+ + Phosphatidylserine (dihexadec-9-enoyl, n-C16:1) | cytosol | 2.7.8.8 | bin_19_unicycler__2_12 | -
PSD161: Phosphatidylserine decarboxylase (n-C16:1) | H+ + Phosphatidylserine (dihexadec-9-enoyl, n-C16:1) -> CO2 + Phosphatidylethanolamine (dihexadec-9enoyl, n-C16:1) | cytosol | 4.1.1.65 | bin_19_unicycler__7_36 | -
DAGK180: Diacylglycerol kinase (n-C18:0) | 1,2-Diacyl-sn-glycerol (dioctadecanoyl, n-C18:0) + ATP -> ADP + H+ + 1,2-dioctadecanoyl-sn-glycerol 3-phosphate | cytosol | - | - | -
DASYN180: CDP-diacylglycerol synthetase (n-C18:0) | CTP + H+ + 1,2-dioctadecanoyl-sn-glycerol 3-phosphate -> CDP-1,2-dioctadecanoylglycerol + Diphosphate | cytosol | 2.7.7.41 | bin_19_unicycler__15_8 | -
PGSA180: Phosphatidylglycerol synthase (n-C18:0) | CDP-1,2-dioctadecanoylglycerol + Glycerol 3-phosphate -> CMP + H+ + Phosphatidylglycerophosphate (dioctadecanoyl, n-C18:0) | cytosol | 2.7.8.5 | - | -
PSSA180: Phosphatidylserine syntase (n-C18:0) | CDP-1,2-dioctadecanoylglycerol + L-Serine -> CMP + H+ + Phosphatidylserine (dioctadecanoyl, n-C18:0) | cytosol | 2.7.8.8 | bin_19_unicycler__2_12 | -
PSD180: Phosphatidylserine decarboxylase (n-C18:0) | H+ + Phosphatidylserine (dioctadecanoyl, n-C18:0) -> CO2 + Phosphatidylethanolamine (dioctadecanoyl, n-C18:0) | cytosol | 4.1.1.65 | bin_19_unicycler__7_36 | -
DAGK181: Diacylglycerol kinase (n-C18:1) | 1,2-Diacyl-sn-glycerol (dioctadec-11-enoyl, n-C18:1) + ATP -> ADP + H+ + 1,2-dioctadec-11-enoyl-sn-glycerol 3-phosphate | cytosol | - | - | -
DASYN181: CDP-diacylglycerol synthetase (n-C18:1) | CTP + H+ + 1,2-dioctadec-11-enoyl-sn-glycerol 3-phosphate -> CDP-1,2-dioctadec-11-enoylglycerol + Diphosphate | cytosol | 2.7.7.41 | bin_19_unicycler__15_8 | -
PGSA181: Phosphatidylglycerol synthase (n-C18:1) | CDP-1,2-dioctadec-11-enoylglycerol + Glycerol 3-phosphate -> CMP + H+ + Phosphatidylglycerophosphate (dioctadec-11-enoyl, n-C18:1) | cytosol | 2.7.8.5 | - | -
PSSA181: Phosphatidylserine syntase (n-C18:1) | CDP-1,2-dioctadec-11-enoylglycerol + L-Serine -> CMP + H+ + Phosphatidylserine (dioctadec-11-enoyl, n-C18:1) | cytosol | 2.7.8.8 | bin_19_unicycler__2_12 | -
PSD181: Phosphatidylserine decarboxylase (n-C18:1) | H+ + Phosphatidylserine (dioctadec-11-enoyl, n-C18:1) -> CO2 + Phosphatidylethanolamine (dioctadec-11-enoyl, n-C18:1) | cytosol | 4.1.1.65 | bin_19_unicycler__7_36 | -
LPLIPAL2G141: Lysophospholipase L2 (2-acylglycerophosphoglycerol, n-C14:1) | 2-Acyl-sn-glycero-3-phosphoglycerol (n-C14:1) + H2O -> Glycerophosphoglycerol + H+ + Tetradecenoate (n-C14:1) | cytosol | - | - | -
GPDDA4: Glycerophosphodiester phosphodiesterase (Glycerophosphoglycerol) | Glycerophosphoglycerol + H2O -> Glycerol + Glycerol 3-phosphate + H+ | cytosol | 3.1.4.46 | - | -
G3PAT120: Glycerol-3-phosphate acyltransferase (C12:0) | Dodecanoyl-ACP (n-C12:0ACP) + Glycerol 3-phosphate -> 1-dodecanoyl-sn-glycerol 3-phosphate + Acyl carrier protein | cytosol | 2.3.1.15 | bin_19_unicycler__29_12 | -
AGPAT120: 1-tetradecanoyl-sn-glycerol 3-phosphate O-acyltransferase (n-C12:0) | 1-dodecanoyl-sn-glycerol 3-phosphate + Dodecanoyl-ACP (n-C12:0ACP) -> Acyl carrier protein + 1,2-didodecanoyl-sn-glycerol 3-phosphate | cytosol | 2.3.1.51 | - | -
G3PAT140: Glycerol-3-phosphate acyltransferase (C14:0) | Glycerol 3-phosphate + Myristoyl-ACP (n-C14:0ACP) -> 1-tetradecanoyl-sn-glycerol 3-phosphate + Acyl carrier protein | cytosol | 2.3.1.15 | bin_19_unicycler__29_12 | -
AGPAT140: 1-tetradecanoyl-sn-glycerol 3-phosphate O-acyltransferase (n-C14:0) | 1-tetradecanoyl-sn-glycerol 3-phosphate + Myristoyl-ACP (n-C14:0ACP) -> Acyl carrier protein + 1,2-ditetradecanoyl-sn-glycerol 3-phosphate | cytosol | 2.3.1.51 | - | -
G3PAT141: Glycerol-3-phosphate acyltransferase (C14:1) | Glycerol 3-phosphate + Cis-tetradec-7-enoyl-[acyl-carrier protein] (n-C14:1) -> 1-tetradec-7-enoyl-sn-glycerol 3-phosphate + Acyl carrier protein | cytosol | 2.3.1.15 | bin_19_unicycler__29_12 | -
AGPAT141: 1-tetradec-7-enoyl-sn-glycerol 3-phosphate O-acyltransferase (n-C14:1) | 1-tetradec-7-enoyl-sn-glycerol 3-phosphate + Cis-tetradec-7-enoyl-[acyl-carrier protein] (n-C14:1) -> Acyl carrier protein + 1,2-ditetradec-7-enoyl-sn-glycerol 3-phosphate | cytosol | 2.3.1.51 | - | -
G3PAT160: Glycerol-3-phosphate acyltransferase (C16:0) | Glycerol 3-phosphate + Palmitoyl-ACP (n-C16:0ACP) -> 1-hexadecanoyl-sn-glycerol 3-phosphate + Acyl carrier protein | cytosol | 2.3.1.15 | bin_19_unicycler__29_12 | -
AGPAT160: 1-hexadecanoyl-sn-glycerol 3-phosphate O-acyltransferase (n-C16:0) | 1-hexadecanoyl-sn-glycerol 3-phosphate + Palmitoyl-ACP (n-C16:0ACP) -> Acyl carrier protein + 1,2-dihexadecanoyl-sn-glycerol 3-phosphate | cytosol | 2.3.1.51 | - | -
G3PAT161: Glycerol-3-phosphate acyltransferase (C16:1) | Glycerol 3-phosphate + Cis-hexadec-9-enoyl-[acyl-carrier protein] (n-C16:1) -> 1-hexadec-9-enoyl-sn-glycerol 3-phosphate + Acyl carrier protein | cytosol | 2.3.1.15 | bin_19_unicycler__29_12 | -
AGPAT161: 1-hexadec-7-enoyl-sn-glycerol 3-phosphate O-acyltransferase (n-C16:1) | 1-hexadec-9-enoyl-sn-glycerol 3-phosphate + Cis-hexadec-9-enoyl-[acyl-carrier protein] (n-C16:1) -> Acyl carrier protein + 1,2-dihexadec-9-enoyl-sn-glycerol 3-phosphate | cytosol | 2.3.1.51 | - | -
G3PAT180: Glycerol-3-phosphate acyltransferase (C18:0) | Glycerol 3-phosphate + Octadecanoyl-ACP (n-C18:0ACP) -> 1-octadecanoyl-sn-glycerol 3-phosphate + Acyl carrier protein | cytosol | 2.3.1.15 | bin_19_unicycler__29_12 | -
AGPAT180: 1-octadecanoyl-sn-glycerol 3-phosphate O-acyltransferase (n-C18:0) | 1-octadecanoyl-sn-glycerol 3-phosphate + Octadecanoyl-ACP (n-C18:0ACP) -> Acyl carrier protein + 1,2-dioctadecanoyl-sn-glycerol 3-phosphate | cytosol | 2.3.1.51 | - | -
G3PAT181: Glycerol-3-phosphate acyltransferase (C18:1) | Glycerol 3-phosphate + Cis-octadec-11-enoyl-[acyl-carrier protein] (n-C18:1) -> 1-octadec-11-enoyl-sn-glycerol 3-phosphate + Acyl carrier protein | cytosol | 2.3.1.15 | bin_19_unicycler__29_12 | -
AGPAT181: 1-octadec-7-enoyl-sn-glycerol 3-phosphate O-acyltransferase (n-C18:1) | 1-octadec-11-enoyl-sn-glycerol 3-phosphate + Cis-octadec-11-enoyl-[acyl-carrier protein] (n-C18:1) -> Acyl carrier protein + 1,2-dioctadec-11-enoyl-sn-glycerol 3-phosphate | cytosol | 2.3.1.51 | - | -
G3PD1: Glycerol-3-phosphate dehydrogenase (NAD) | Glycerol 3-phosphate + Nicotinamide adenine dinucleotide <-> Dihydroxyacetone phosphate + H+ + Nicotinamide adenine dinucleotide - reduced | cytosol | 1.1.1.94 | bin_19_unicycler__1_106 | -
LPLIPAL2G161: Lysophospholipase L2 (2-acylglycerophosphoglycerol, n-C16:1) | 2-Acyl-sn-glycero-3-phosphoglycerol (n-C16:1) + H2O -> Glycerophosphoglycerol + H+ + Hexadecenoate (n-C16:1) | cytosol | - | - | -
LPLIPAL2G181: Lysophospholipase L2 (2-acylglycerophosphoglycerol, n-C18:1) | 2-Acyl-sn-glycero-3-phosphoglycerol (n-C18:1) + H2O -> Glycerophosphoglycerol + H+ + Octadecenoate (n-C18:1) | cytosol | - | - | -
PAPA141pp: Phosphatidate phosphatase (periplasmic, n-C14:1) | H2O + 1,2-ditetradec-7-enoyl-sn-glycerol 3-phosphate -> 1,2-Diacyl-sn-glycerol (ditetradec-7-enoyl, n-C14:1) + Phosphate | periplasm | - | - | -
PAPA161pp: Phosphatidate phosphatase (periplasmic, n-C16:1) | H2O + 1,2-dihexadec-9-enoyl-sn-glycerol 3-phosphate -> 1,2-Diacyl-sn-glycerol (dihexadec-9-enoyl, n-C16:1) + Phosphate | periplasm | - | - | -
PGPP120pp: Phosphatidylglycerol phosphate phosphatase (periplasm, n-C14:0) | H2O + Phosphatidylglycerophosphate (didodecanoyl, n-C12:0) -> Phosphatidylglycerol (didodecanoyl, n-C12:0) + Phosphate | periplasm | 3.1.3.27 | - | -
CLPNS120pp: Cardiolipin synthase (periplasmic, n-C12:0) | 2 Phosphatidylglycerol (didodecanoyl, n-C12:0) <-> Cardiolipin (tetradodecanoyl, n-C12:0) + Glycerol | periplasm | - | - | -
CLPNH120pp: Cardiolipin hydrolase (periplasm, n-C12:0) | Cardiolipin (tetradodecanoyl, n-C12:0) + H2O -> H+ + 1,2-didodecanoyl-sn-glycerol 3-phosphate + Phosphatidylglycerol (didodecanoyl, n-C12:0) | periplasm | - | - | -
PAPA120pp: Phosphatidate phosphatase (periplasmic, n-C12:0) | H2O + 1,2-didodecanoyl-sn-glycerol 3-phosphate -> 1,2-Diacyl-sn-glycerol (didodecanoyl, n-C12:0) + Phosphate | periplasm | - | - | -
PLIPA1G120pp: Phospholipase A1 (phosphatidylglycerol, n-C12:0) (periplasm) | H2O + Phosphatidylglycerol (didodecanoyl, n-C12:0) -> 2-Acyl-sn-glycero-3-phosphoglycerol (n-C12:0) + Dodecanoate (n-C12:0) + H+ | periplasm | - | - | -
CLPNS140pp: Cardiolipin synthase (periplasmic, n-C14:0) | 2 Phosphatidylglycerol (ditetradecanoyl, n-C14:0) <-> Cardiolipin (tetratetradecanoyl, n-C14:0) + Glycerol | periplasm | - | - | -
CLPNH140pp: Cardiolipin hydrolase (periplasm, n-C14:0) | Cardiolipin (tetratetradecanoyl, n-C14:0) + H2O -> H+ + 1,2-ditetradecanoyl-sn-glycerol 3-phosphate + Phosphatidylglycerol (ditetradecanoyl, n-C14:0) | periplasm | - | - | -
PAPA140pp: Phosphatidate phosphatase (periplasmic, n-C14:0) | H2O + 1,2-ditetradecanoyl-sn-glycerol 3-phosphate -> 1,2-Diacyl-sn-glycerol (ditetradecanoyl, n-C14:0) + Phosphate | periplasm | - | - | -
PLIPA1G140pp: Phospholipase A1 (phosphatidylglycerol, n-C14:0) (periplasm) | H2O + Phosphatidylglycerol (ditetradecanoyl, n-C14:0) -> 2-Acyl-sn-glycero-3-phosphoglycerol (n-C14:0) + H+ + Tetradecanoate (n-C14:0) | periplasm | - | - | -
CLPNS160pp: Cardiolipin synthase (periplasmic, n-C16:0) | 2 Phosphatidylglycerol (dihexadecanoyl, n-C16:0) <-> Cardiolipin (tetrahexadecanoyl, n-C16:0) + Glycerol | periplasm | - | - | -
CLPNH160pp: Cardiolipin hydrolase (periplasm, n-C16:0) | Cardiolipin (tetrahexadecanoyl, n-C16:0) + H2O -> H+ + 1,2-dihexadecanoyl-sn-glycerol 3-phosphate + Phosphatidylglycerol (dihexadecanoyl, n-C16:0) | periplasm | - | - | -
PAPA160pp: Phosphatidate phosphatase (periplasmic, n-C16:0) | H2O + 1,2-dihexadecanoyl-sn-glycerol 3-phosphate -> 1,2-Diacyl-sn-glycerol (dihexadecanoyl, n-C16:0) + Phosphate | periplasm | 3.1.3.4 | - | -
PLIPA1G160pp: Phospholipase A1 (phosphatidylglycerol, n-C16:0) (periplasm) | H2O + Phosphatidylglycerol (dihexadecanoyl, n-C16:0) -> 2-Acyl-sn-glycero-3-phosphoglycerol (n-C16:0) + H+ + Hexadecanoate (n-C16:0) | periplasm | - | - | -
CLPNS180pp: Cardiolipin synthase (periplasmic, n-C18:0) | 2 Phosphatidylglycerol (dioctadecanoyl, n-C18:0) <-> Cardiolipin (tetraoctadecanoyl, n-C18:0) + Glycerol | periplasm | - | - | -
CLPNH180pp: Cardiolipin hydrolase (periplasm, n-C18:0) | Cardiolipin (tetraoctadecanoyl, n-C18:0) + H2O -> H+ + 1,2-dioctadecanoyl-sn-glycerol 3-phosphate + Phosphatidylglycerol (dioctadecanoyl, n-C18:0) | periplasm | - | - | -
PAPA180pp: Phosphatidate phosphatase (periplasmic, n-C18:0) | H2O + 1,2-dioctadecanoyl-sn-glycerol 3-phosphate -> 1,2-Diacyl-sn-glycerol (dioctadecanoyl, n-C18:0) + Phosphate | periplasm | - | - | -
PLIPA1G180pp: Phospholipase A1 (phosphatidylglycerol, n-C18:0) (periplasm) | H2O + Phosphatidylglycerol (dioctadecanoyl, n-C18:0) -> 2-Acyl-sn-glycero-3-phosphoglycerol (n-C18:0) + H+ + Octadecanoate (n-C18:0) | periplasm | - | - | -
CLPNS181pp: Cardiolipin synthase (periplasmic, n-C18:1) | 2 Phosphatidylglycerol (dioctadec-11-enoyl, n-C18:1) <-> Cardiolipin (tetraoctadec-11-enoyl, n-C18:1) + Glycerol | periplasm | - | - | -
CLPNH181pp: Cardiolipin hydrolase (periplasm, n-C18:1) | Cardiolipin (tetraoctadec-11-enoyl, n-C18:1) + H2O -> H+ + 1,2-dioctadec-11-enoyl-sn-glycerol 3-phosphate + Phosphatidylglycerol (dioctadec-11-enoyl, n-C18:1) | periplasm | - | - | -
PAPA181pp: Phosphatidate phosphatase (periplasmic, n-C18:1) | H2O + 1,2-dioctadec-11-enoyl-sn-glycerol 3-phosphate -> 1,2-Diacyl-sn-glycerol (dioctadec-11-enoyl, n-C18:1) + Phosphate | periplasm | - | - | -
PLIPA1G181pp: Phospholipase A1 (phosphatidylglycerol, n-C18:1) (periplasm) | H2O + Phosphatidylglycerol (dioctadec-11-enoyl, n-C18:1) -> 2-Acyl-sn-glycero-3-phosphoglycerol (n-C18:1) + H+ + Octadecenoate (n-C18:1) | periplasm | - | - | -
PGPP140pp: Phosphatidylglycerol phosphate phosphatase (periplasm, n-C14:0) | H2O + Phosphatidylglycerophosphate (ditetradecanoyl, n-C14:0) -> Phosphatidylglycerol (ditetradecanoyl, n-C14:0) + Phosphate | periplasm | - | - | -
PGPP141pp: Phosphatidylglycerol phosphate phosphatase (periplasm, n-C14:1) | H2O + Phosphatidylglycerophosphate (ditetradec-7-enoyl, n-C14:1) -> Phosphatidylglycerol (ditetradec-7-enoyl, n-C14:1) + Phosphate | periplasm | - | - | -
PLIPA1G141pp: Phospholipase A1 (phosphatidylglycerol, n-C14:1) (periplasm) | H2O + Phosphatidylglycerol (ditetradec-7-enoyl, n-C14:1) -> 2-Acyl-sn-glycero-3-phosphoglycerol (n-C14:1) + H+ + Tetradecenoate (n-C14:1) | periplasm | - | - | -
PGPP160pp: Phosphatidylglycerol phosphate phosphatase (periplasm, n-C16:0) | H2O + Phosphatidylglycerophosphate (dihexadecanoyl, n-C16:0) -> Phosphatidylglycerol (dihexadecanoyl, n-C16:0) + Phosphate | periplasm | 3.1.3.27 | - | -
PGPP161pp: Phosphatidylglycerol phosphate phosphatase (periplasm, n-C16:1) | H2O + Phosphatidylglycerophosphate (dihexadec-9-enoyl, n-C16:1) -> Phosphatidylglycerol (dihexadec-9-enoyl, n-C16:1) + Phosphate | periplasm | 3.1.3.27 | - | -
PLIPA1G161pp: Phospholipase A1 (phosphatidylglycerol, n-C16:1) (periplasm) | H2O + Phosphatidylglycerol (dihexadec-9-enoyl, n-C16:1) -> 2-Acyl-sn-glycero-3-phosphoglycerol (n-C16:1) + H+ + Hexadecenoate (n-C16:1) | periplasm | - | - | -
PGPP180pp: Phosphatidylglycerol phosphate phosphatase (periplasm, n-C18:0) | H2O + Phosphatidylglycerophosphate (dioctadecanoyl, n-C18:0) -> Phosphatidylglycerol (dioctadecanoyl, n-C18:0) + Phosphate | periplasm | 3.1.3.27 | - | -
PGPP181pp: Phosphatidylglycerol phosphate phosphatase (periplasm, n-C18:1) | H2O + Phosphatidylglycerophosphate (dioctadec-11-enoyl, n-C18:1) -> Phosphatidylglycerol (dioctadec-11-enoyl, n-C18:1) + Phosphate | periplasm | 3.1.3.27 | - | -
PLIPA1E141pp: Phospholipase A1 (phosphatidylethanolamine, n-C14:1) (periplasm) | H2O + Phosphatidylethanolamine (ditetradec-7-enoyl, n-C14:1) -> 2-Acyl-sn-glycero-3-phosphoethanolamine (n-C14:1) + H+ + Tetradecenoate (n-C14:1) | periplasm | - | - | -
PLIPA2E120pp: Phospholipase A2 (phosphatidylethanolamine, n-C12:0) (periplasm) | H2O + Phosphatidylethanolamine (didodecanoyl, n-C12:0) -> 1-Acyl-sn-glycero-3-phosphoethanolamine (n-C12:0) + Dodecanoate (n-C12:0) + H+ | periplasm | - | - | -
LPLIPAL1E120pp: Lysophospholipase L1 (2-acylglycerophosphoethanolamine, n-C12:0) (periplasm) | 1-Acyl-sn-glycero-3-phosphoethanolamine (n-C12:0) + H2O -> Dodecanoate (n-C12:0) + Sn-Glycero-3-phosphoethanolamine + H+ | periplasm | - | - | -
PLIPA2E140pp: Phospholipase A2 (phosphatidylethanolamine, n-C14:0) (periplasm) | H2O + Phosphatidylethanolamine (ditetradecanoyl, n-C14:0) -> 1-Acyl-sn-glycero-3-phosphoethanolamine (n-C14:0) + H+ + Tetradecanoate (n-C14:0) | periplasm | - | - | -
LPLIPAL1E140pp: Lysophospholipase L1 (2-acylglycerophosphoethanolamine, n-C14:0) (periplasm) | 1-Acyl-sn-glycero-3-phosphoethanolamine (n-C14:0) + H2O -> Sn-Glycero-3-phosphoethanolamine + H+ + Tetradecanoate (n-C14:0) | periplasm | - | - | -
PLIPA2E160pp: Phospholipase A2 (phosphatidylethanolamine, n-C16:0) (periplasm) | H2O + Phosphatidylethanolamine (dihexadecanoyl, n-C16:0) -> 1-Acyl-sn-glycero-3-phosphoethanolamine (n-C16:0) + H+ + Hexadecanoate (n-C16:0) | periplasm | - | - | -
LPLIPAL1E160pp: Lysophospholipase L1 (2-acylglycerophosphoethanolamine, n-C16:0) (periplasm) | 1-Acyl-sn-glycero-3-phosphoethanolamine (n-C16:0) + H2O -> Sn-Glycero-3-phosphoethanolamine + H+ + Hexadecanoate (n-C16:0) | periplasm | - | - | -
PLIPA2E180pp: Phospholipase A2 (phosphatidylethanolamine, n-C18:0) (periplasm) | H2O + Phosphatidylethanolamine (dioctadecanoyl, n-C18:0) -> 1-Acyl-sn-glycero-3-phosphoethanolamine (n-C18:0) + H+ + Octadecanoate (n-C18:0) | periplasm | - | - | -
LPLIPAL1E180pp: Lysophospholipase L1 (2-acylglycerophosphoethanolamine, n-C18:0) (periplasm) | 1-Acyl-sn-glycero-3-phosphoethanolamine (n-C18:0) + H2O -> Sn-Glycero-3-phosphoethanolamine + H+ + Octadecanoate (n-C18:0) | periplasm | - | - | -
PLIPA2E181pp: Phospholipase A2 (phosphatidylethanolamine, n-C18:1) (periplasm) | H2O + Phosphatidylethanolamine (dioctadec-11-enoyl, n-C18:1) -> 1-Acyl-sn-glycero-3-phosphoethanolamine (n-C18:1) + H+ + Octadecenoate (n-C18:1) | periplasm | - | - | -
LPLIPAL1E181pp: Lysophospholipase L1 (2-acylglycerophosphoethanolamine, n-C18:1) (periplasm) | 1-Acyl-sn-glycero-3-phosphoethanolamine (n-C18:1) + H2O -> Sn-Glycero-3-phosphoethanolamine + H+ + Octadecenoate (n-C18:1) | periplasm | - | - | -
SO3R: Sulfite reductase | 5 H+ + 3 Nicotinamide adenine dinucleotide - reduced + Sulfite -> 3 H2O + Hydrogen sulfide + 3 Nicotinamide adenine dinucleotide | cytosol | - | - | -